SRR9275266.asm1 (Gibbons-Lab/2021_microbiome_course_data): Xylan Metabolism
Organism: an organism or community that the file does not name
4 reactions and 2 genes.
The model file names no subsystems; reactions are grouped by the subsystem or pathway that their identifiers have in BiGG, VMH, KEGG or MetaCyc, so a group may be only a fragment of its pathway.

- H2O + Xylan (4 backbone units, 1 glcur side chain) ⇌ D-Glucuronate + Xylotetraose in the cytosol. Alpha-glucuronidase, de-branching xylan, no gene assigned.
- 3 H2O + Xylotetraose ⇌ 4 D-Xylose in the cytosol. Exo-xylosidase, encoded by k79_176_25 or k79_92_12.
- 2 H2O + Xylotriose ⇌ 3 D-Xylose in the cytosol. Exo-xylosidase, encoded by k79_176_25 or k79_92_12.
- H2O + Xylobiose ⇌ 2 D-Xylose in the cytosol. Exo-xylosidase, encoded by k79_176_25 or k79_92_12.

Genes: k79_176_25, k79_92_12